Biosynthesis of unsaturated fatty acids in Allochromatium vinosum (strain ATCC 17899 / DSM 180 / NBRC 103801 / D)
Subsystem of Path2Models BMID000000140973, a genome-scale metabolic model of Allochromatium vinosum (strain ATCC 17899 / DSM 180 / NBRC 103801 / D). It holds 10 reactions and 9 genes.
The model assigns no subsystems; reactions are grouped by the KEGG pathway of their KEGG reaction, so a group may be only a fragment of its pathway. Arrows are two-way because the pipeline did not curate directions.

1. R07765, EC 1.3.1.93
   H(+) + NADH(2-) + (2E)-Octadecenoyl-[acp] <-> Octadecanoyl-[acyl-carrier protein] + NAD(+)  (intracellular)
   Genes: Alvin_1429

2. Acyl-[acyl-carrier-protein],hydrogen-donor:oxygen oxidoreductase, EC 1.14.19.2
   Oleoyl-[acyl-carrier protein] + 2 H2O + an oxidized electron acceptor <-> Octadecanoyl-[acyl-carrier protein] + AH2 + dioxygen  (intracellular)
   Genes: Alvin_0922

3. steroyl-CoA,hydrogen-donor:oxygen oxidoreductase, EC 1.14.19.1
   2 H(+) + 2 ferrocytochrome b5 + stearoyl-CoA(4-) + dioxygen <-> 2 ferricytochrome b5 + 2 H2O + oleoyl-CoA(4-)  (intracellular)
   Genes: Alvin_0922 or MetaCyc_GCJK_936_MONOMER

4. Oleoyl-CoA hydrolase, EC 3.1.2.-, 3.1.2.2, 3.1.2.20
   H2O + oleoyl-CoA(4-) <-> H(+) + CoA + oleate  (intracellular)
   Genes: Alvin_1194

5. R07764, EC 4.2.1.134
   H2O + (2E)-Octadecenoyl-[acp] <-> 3-Hydroxyoctadecanoyl-[acp]  (intracellular)
   Genes: Alvin_2055

6. R07763, EC 1.1.1.100
   H(+) + 3-Oxostearoyl-[acp] + NADPH <-> 3-Hydroxyoctadecanoyl-[acp] + NADP(+)  (intracellular)
   Genes: Alvin_1891

7. R07759, EC 1.1.1.-, 1.1.1.211, 1.1.1.330
   H(+) + 3-oxooctadecanoyl-CoA(4-) + NADPH <-> 3-hydroxyoctadecanoyl-CoA(4-) + NADP(+)  (intracellular)
   Genes: Alvin_1891

8. R07762, EC 2.3.1.179, 2.3.1.199, 2.3.1.41
   CO(2) + 3-Oxostearoyl-[acp] + holo-[acyl-carrier protein] <-> carboxyacetyl-[acyl-carrier protein] + palmitoyl-[acyl-carrier protein]  (intracellular)
   Genes: Alvin_1889

9. Stearoyl-CoA hydrolase, EC 3.1.2.2, 3.1.2.20
   H2O + stearoyl-CoA(4-) <-> H(+) + CoA + stearate  (intracellular)
   Genes: Alvin_1194

10. Palmitoyl-CoA hydrolase, EC 3.1.2.2, 3.1.2.22
   H2O + palmitoyl-CoA <-> H(+) + palmitate + CoA  (intracellular)
   Genes: Alvin_1194 or Alvin_1414 or Alvin_1854